Alanine and aspartate metabolism in Streptococcus pneumoniae GA16242
Subsystem of AGORA2 Streptococcus pneumoniae GA16242, a genome-scale metabolic model of Streptococcus pneumoniae GA16242, version 2.01. It holds 7 reactions and 8 genes.

1. L-alanine dehydrogenase, EC 1.4.1.1
   L-alanine + Water + Nicotinamide adenine dinucleotide → proton + Nicotinamide adenine dinucleotide - reduced + Ammonium + Pyruvate  (cytosol)
   Genes: 760780.3.942.peg or 760780.3.943.peg or 760780.3.944.peg

2. Alanine Racemase, EC 5.1.1.1
   L-alanine ⇌ D-alanine  (cytosol)
   Genes: 760780.3.1640.peg
   Rhea 20252; KEGG R00401; MetaNetX MNXR95693

3. D-alanine--D-alanine ligase (EC 6.3.2.4)
   2 D-alanine + ATP → ADP + D-Alanyl-D-alanine + proton + hydrogenphosphate  (cytosol)
   MetaNetX MNXR614

4. Argininosuccinate Lyase, EC 4.3.2.1
   N(omega)-(L-Arginino)succinate ⇌ L-arginine + Fumarate  (cytosol)
   Genes: 760780.3.72_25.peg
   Rhea 24023; KEGG R01086; MetaNetX MNXR95948

5. asparagine synthetase, EC 6.3.1.1
   L-aspartate + ATP + Ammonium → AMP + L-asparagine + proton + Diphosphate  (cytosol)
   Genes: 760780.3.1890.peg
   MetaNetX MNXR81756

6. L-Asparagine Amidohydrolase / Cyanoamino Acid Metabolism / Nitrogen Metabolism Ec:3.5.1.1 Ec:3.5.1.38
   L-asparagine + Water → L-aspartate + Ammonium  (cytosol)
   Genes: 760780.3.1917_15.peg
   MetaNetX MNXR81754

7. Aspartate Transaminase, EC 2.6.1.1
   2-Oxoglutarate + L-aspartate ⇌ L-glutamate + Oxaloacetate  (cytosol)
   Genes: 760780.3.1481.peg
   Rhea 21827; KEGG R00355; MetaNetX MNXR96079